One subsystem of Path2Models BMID000000142081, a genome-scale metabolic model of secondary endosymbiont of Heteropsylla cubana: 1 reaction and 4 genes.
The model assigns no subsystems; reactions are grouped by the KEGG pathway of their KEGG reaction, so a group may be only a fragment of its pathway. Arrows are two-way because the pipeline did not curate directions.

1. Acetyl-CoA:carbon-dioxide ligase (ADP-forming), EC 6.4.1.2
   H(+) + malonyl-CoA(5-) + ADP + phosphate ⇌ acetyl-CoA(4-) + ATP + bicarbonate  (intracellular)
   Genes: A35E_00039 or A35E_00040 or A35E_00169 or A35E_00511
   KEGG R00742

Genes: A35E_00039, A35E_00040, A35E_00169, A35E_00511

Subsystem: Tetracycline biosynthesis